CMP phosphorylation in an organism or community that the file does not name
Subsystem of SRR22360824_bin.10 (ParkinsonLab/Chicken_microbiome), a genome-scale metabolic model of an organism or community that the file does not name. It holds 14 reactions and 2 genes.

reaction | equation | compartment | EC | gene rule | PMID
rxn00107_c0: ATP:2'-deoxy-5-hydroxymethylcytidine-5'-diphosphate phosphotransferase | ATP + 2'-Deoxy-5-hydroxymethylcytidine-5'-diphosphate ⇌ ADP + 2'-Deoxy-5-hydroxymethylcytidine-5'-triphosphate | cytosol | 2.7.4.6 | k141_207491_2352_2978 | -
rxn00117_c0: ATP:UDP phosphotransferase | ATP + UDP ⇌ ADP + UTP | cytosol | 2.7.4.6 | k141_207491_2352_2978 | -
rxn00237_c0: ATP:GDP phosphotransferase | ATP + GDP ⇌ ADP + GTP | cytosol | 2.7.4.6 | k141_207491_2352_2978 | -
rxn00238_c0: ATP:nucleoside-diphosphate phosphotransferase | ATP + NDP ⇌ ADP + NTP | cytosol | 2.7.4.6 | k141_207491_2352_2978 | -
rxn00364_c0: ATP:CMP phosphotransferase | H+ + ATP + CMP → ADP + CDP | cytosol | 2.7.4.22, 2.7.4.14, 2.7.4.5 | k141_126511_3184_2624 | -
rxn00409_c0: ATP:CDP phosphotransferase | ATP + CDP ⇌ ADP + CTP | cytosol | 2.7.4.6 | k141_207491_2352_2978 | -
rxn00515_c0: ATP:IDP phosphotransferase | ATP + IDP ⇌ ADP + ITP | cytosol | 2.7.4.6 | k141_207491_2352_2978 | -
rxn00839_c0: ATP:dADP phosphotransferase | ATP + dADP ⇌ ADP + dATP | cytosol | 2.7.4.6 | k141_207491_2352_2978 | -
rxn01219_c0: ATP:dCMP phosphotransferase | H+ + ATP + dCMP ⇌ ADP + dCDP | cytosol | 2.7.4.22, 2.7.4.14, 2.7.4.5 | k141_126511_3184_2624 | -
rxn01673_c0: ATP:dCDP phosphotransferase | ATP + dCDP ⇌ ADP + dCTP | cytosol | 2.7.4.6 | k141_207491_2352_2978 | -
rxn01353_c0: ATP:dGDP phosphotransferase | ATP + dGDP ⇌ ADP + dGTP | cytosol | 2.7.4.6 | k141_207491_2352_2978 | -
rxn01512_c0: ATP:dTDP phosphotransferase | ATP + dTDP ⇌ ADP + TTP | cytosol | 2.7.4.6 | k141_207491_2352_2978 | -
rxn01678_c0: ATP:dUDP phosphotransferase | ATP + dUDP ⇌ ADP + dUTP | cytosol | 2.7.4.6 | k141_207491_2352_2978 | -
rxn02517_c0: ATP:dIDP phosphotransferase | ATP + dIDP ⇌ ADP + dITP | cytosol | 2.7.4.6 | k141_207491_2352_2978 | -